Organism: Homo sapiens

Associated metabolites:
PC(22:4(7Z,10Z,13Z,16Z)/16:0); PC(22:4(7Z,10Z,13Z,16Z)/16:1(9Z)); PC(22:4(7Z,10Z,13Z,16Z)/18:0); PC(22:4(7Z,10Z,13Z,16Z)/18:1(11Z)); PC(22:4(7Z,10Z,13Z,16Z)/18:1(9Z)); PC(22:4(7Z,10Z,13Z,16Z)/18:2(9Z,12Z)); PC(22:4(7Z,10Z,13Z,16Z)/18:3(6Z,9Z,12Z)); PC(22:4(7Z,10Z,13Z,16Z)/18:3(9Z,12Z,15Z)); PC(22:4(7Z,10Z,13Z,16Z)/18:4(6Z,9Z,12Z,15Z)); PC(22:4(7Z,10Z,13Z,16Z)/20:0); PC(22:4(7Z,10Z,13Z,16Z)/20:1(11Z)); PC(22:4(7Z,10Z,13Z,16Z)/20:2(11Z,14Z)); PC(22:4(7Z,10Z,13Z,16Z)/20:3(5Z,8Z,11Z)); PC(22:4(7Z,10Z,13Z,16Z)/20:3(8Z,11Z,14Z)); PC(22:4(7Z,10Z,13Z,16Z)/20:4(5Z,8Z,11Z,14Z)); PC(22:4(7Z,10Z,13Z,16Z)/20:4(8Z,11Z,14Z,17Z)); PC(22:4(7Z,10Z,13Z,16Z)/20:5(5Z,8Z,11Z,14Z,17Z)); PC(22:4(7Z,10Z,13Z,16Z)/22:0); PC(22:4(7Z,10Z,13Z,16Z)/22:1(13Z)); PC(22:4(7Z,10Z,13Z,16Z)/22:2(13Z,16Z)); PC(22:4(7Z,10Z,13Z,16Z)/22:4(7Z,10Z,13Z,16Z)); PC(22:4(7Z,10Z,13Z,16Z)/22:5(4Z,7Z,10Z,13Z,16Z)); PC(22:4(7Z,10Z,13Z,16Z)/22:5(7Z,10Z,13Z,16Z,19Z)); PC(22:4(7Z,10Z,13Z,16Z)/22:6(4Z,7Z,10Z,13Z,16Z,19Z)); PC(22:4(7Z,10Z,13Z,16Z)/24:0); PC(22:4(7Z,10Z,13Z,16Z)/24:1(15Z)); PC(22:4(7Z,10Z,13Z,16Z)/P-16:0); PC(22:4(7Z,10Z,13Z,16Z)/P-18:0); PC(22:4(7Z,10Z,13Z,16Z)/P-18:1(11Z)); PC(22:4(7Z,10Z,13Z,16Z)/P-18:1(9Z)); PC(22:5(4Z,7Z,10Z,13Z,16Z)/14:0); PC(22:5(4Z,7Z,10Z,13Z,16Z)/14:1(9Z)); PC(22:5(4Z,7Z,10Z,13Z,16Z)/15:0); PC(22:5(4Z,7Z,10Z,13Z,16Z)/16:0); PC(22:5(4Z,7Z,10Z,13Z,16Z)/16:1(9Z)); PC(22:5(4Z,7Z,10Z,13Z,16Z)/18:0); PC(22:5(4Z,7Z,10Z,13Z,16Z)/18:1(11Z)); PC(22:5(4Z,7Z,10Z,13Z,16Z)/18:1(9Z)); PC(22:5(4Z,7Z,10Z,13Z,16Z)/18:2(9Z,12Z)); PC(22:5(4Z,7Z,10Z,13Z,16Z)/18:3(6Z,9Z,12Z)); PC(22:5(4Z,7Z,10Z,13Z,16Z)/18:3(9Z,12Z,15Z)); PC(22:5(4Z,7Z,10Z,13Z,16Z)/18:4(6Z,9Z,12Z,15Z)); PC(22:5(4Z,7Z,10Z,13Z,16Z)/20:0); PC(22:5(4Z,7Z,10Z,13Z,16Z)/20:1(11Z)); PC(22:5(4Z,7Z,10Z,13Z,16Z)/20:2(11Z,14Z)); PC(22:5(4Z,7Z,10Z,13Z,16Z)/20:3(5Z,8Z,11Z)); PC(22:5(4Z,7Z,10Z,13Z,16Z)/20:3(8Z,11Z,14Z)); PC(22:5(4Z,7Z,10Z,13Z,16Z)/20:4(5Z,8Z,11Z,14Z)); PC(22:5(4Z,7Z,10Z,13Z,16Z)/20:4(8Z,11Z,14Z,17Z)); PC(22:5(4Z,7Z,10Z,13Z,16Z)/20:5(5Z,8Z,11Z,14Z,17Z)); PC(22:5(4Z,7Z,10Z,13Z,16Z)/22:0); PC(22:5(4Z,7Z,10Z,13Z,16Z)/22:1(13Z)); PC(22:5(4Z,7Z,10Z,13Z,16Z)/22:2(13Z,16Z)); PC(22:5(4Z,7Z,10Z,13Z,16Z)/22:4(7Z,10Z,13Z,16Z)); PC(22:5(4Z,7Z,10Z,13Z,16Z)/22:5(4Z,7Z,10Z,13Z,16Z)); PC(22:5(4Z,7Z,10Z,13Z,16Z)/22:5(7Z,10Z,13Z,16Z,19Z)); PC(22:5(4Z,7Z,10Z,13Z,16Z)/22:6(4Z,7Z,10Z,13Z,16Z,19Z)); PC(22:5(4Z,7Z,10Z,13Z,16Z)/24:0); PC(22:5(4Z,7Z,10Z,13Z,16Z)/24:1(15Z)); PC(22:5(4Z,7Z,10Z,13Z,16Z)/P-16:0); PC(22:5(4Z,7Z,10Z,13Z,16Z)/P-18:0); PC(22:5(4Z,7Z,10Z,13Z,16Z)/P-18:1(11Z)); PC(22:5(4Z,7Z,10Z,13Z,16Z)/P-18:1(9Z)); PC(22:5(7Z,10Z,13Z,16Z,19Z)/14:0); PC(22:5(7Z,10Z,13Z,16Z,19Z)/14:1(9Z)); PC(22:5(7Z,10Z,13Z,16Z,19Z)/15:0); PC(22:5(7Z,10Z,13Z,16Z,19Z)/16:0); PC(22:5(7Z,10Z,13Z,16Z,19Z)/16:1(9Z)); PC(22:5(7Z,10Z,13Z,16Z,19Z)/18:0); PC(22:5(7Z,10Z,13Z,16Z,19Z)/18:1(11Z)); PC(22:5(7Z,10Z,13Z,16Z,19Z)/18:1(9Z)); PC(22:5(7Z,10Z,13Z,16Z,19Z)/18:2(9Z,12Z)); PC(22:5(7Z,10Z,13Z,16Z,19Z)/18:3(6Z,9Z,12Z)); PC(22:5(7Z,10Z,13Z,16Z,19Z)/18:3(9Z,12Z,15Z)); PC(22:5(7Z,10Z,13Z,16Z,19Z)/18:4(6Z,9Z,12Z,15Z)); PC(22:5(7Z,10Z,13Z,16Z,19Z)/20:0); PC(22:5(7Z,10Z,13Z,16Z,19Z)/20:1(11Z)); PC(22:5(7Z,10Z,13Z,16Z,19Z)/20:2(11Z,14Z)); PC(22:5(7Z,10Z,13Z,16Z,19Z)/20:3(5Z,8Z,11Z)); PC(22:5(7Z,10Z,13Z,16Z,19Z)/20:3(8Z,11Z,14Z)); PC(22:5(7Z,10Z,13Z,16Z,19Z)/20:4(5Z,8Z,11Z,14Z)); PC(22:5(7Z,10Z,13Z,16Z,19Z)/20:4(8Z,11Z,14Z,17Z)); PC(22:5(7Z,10Z,13Z,16Z,19Z)/20:5(5Z,8Z,11Z,14Z,17Z)); PC(22:5(7Z,10Z,13Z,16Z,19Z)/22:0); PC(22:5(7Z,10Z,13Z,16Z,19Z)/22:1(13Z)); PC(22:5(7Z,10Z,13Z,16Z,19Z)/22:2(13Z,16Z)); PC(22:5(7Z,10Z,13Z,16Z,19Z)/22:4(7Z,10Z,13Z,16Z)); PC(22:5(7Z,10Z,13Z,16Z,19Z)/22:5(4Z,7Z,10Z,13Z,16Z)); PC(22:5(7Z,10Z,13Z,16Z,19Z)/22:5(7Z,10Z,13Z,16Z,19Z)); PC(22:5(7Z,10Z,13Z,16Z,19Z)/22:6(4Z,7Z,10Z,13Z,16Z,19Z)); PC(22:5(7Z,10Z,13Z,16Z,19Z)/24:0); PC(22:5(7Z,10Z,13Z,16Z,19Z)/24:1(15Z)); PC(22:5(7Z,10Z,13Z,16Z,19Z)/P-16:0); PC(22:5(7Z,10Z,13Z,16Z,19Z)/P-18:0); PC(22:5(7Z,10Z,13Z,16Z,19Z)/P-18:1(11Z)); PC(22:5(7Z,10Z,13Z,16Z,19Z)/P-18:1(9Z)); PC(22:6(4Z,7Z,10Z,13Z,16Z,19Z)/14:0); PC(22:6(4Z,7Z,10Z,13Z,16Z,19Z)/14:1(9Z)); PC(22:6(4Z,7Z,10Z,13Z,16Z,19Z)/15:0); PC(22:6(4Z,7Z,10Z,13Z,16Z,19Z)/16:0); PC(22:6(4Z,7Z,10Z,13Z,16Z,19Z)/16:1(9Z)); PC(22:6(4Z,7Z,10Z,13Z,16Z,19Z)/18:0); PC(22:6(4Z,7Z,10Z,13Z,16Z,19Z)/18:1(11Z)); PC(22:6(4Z,7Z,10Z,13Z,16Z,19Z)/18:1(9Z)); PC(22:6(4Z,7Z,10Z,13Z,16Z,19Z)/18:2(9Z,12Z)); PC(22:6(4Z,7Z,10Z,13Z,16Z,19Z)/18:3(6Z,9Z,12Z)); PC(22:6(4Z,7Z,10Z,13Z,16Z,19Z)/18:3(9Z,12Z,15Z)); PC(22:6(4Z,7Z,10Z,13Z,16Z,19Z)/18:4(6Z,9Z,12Z,15Z)); PC(22:6(4Z,7Z,10Z,13Z,16Z,19Z)/20:0); PC(22:6(4Z,7Z,10Z,13Z,16Z,19Z)/20:1(11Z)); PC(22:6(4Z,7Z,10Z,13Z,16Z,19Z)/20:2(11Z,14Z)); PC(22:6(4Z,7Z,10Z,13Z,16Z,19Z)/20:3(5Z,8Z,11Z)); PC(22:6(4Z,7Z,10Z,13Z,16Z,19Z)/20:3(8Z,11Z,14Z)); PC(22:6(4Z,7Z,10Z,13Z,16Z,19Z)/20:4(5Z,8Z,11Z,14Z)); PC(22:6(4Z,7Z,10Z,13Z,16Z,19Z)/20:4(8Z,11Z,14Z,17Z)); PC(22:6(4Z,7Z,10Z,13Z,16Z,19Z)/20:5(5Z,8Z,11Z,14Z,17Z)); PC(22:6(4Z,7Z,10Z,13Z,16Z,19Z)/22:0); PC(22:6(4Z,7Z,10Z,13Z,16Z,19Z)/22:1(13Z)); PC(22:6(4Z,7Z,10Z,13Z,16Z,19Z)/22:2(13Z,16Z)); PC(22:6(4Z,7Z,10Z,13Z,16Z,19Z)/22:4(7Z,10Z,13Z,16Z)); PC(22:6(4Z,7Z,10Z,13Z,16Z,19Z)/22:5(4Z,7Z,10Z,13Z,16Z)); PC(22:6(4Z,7Z,10Z,13Z,16Z,19Z)/22:5(7Z,10Z,13Z,16Z,19Z)); PC(22:6(4Z,7Z,10Z,13Z,16Z,19Z)/22:6(4Z,7Z,10Z,13Z,16Z,19Z)); PC(22:6(4Z,7Z,10Z,13Z,16Z,19Z)/24:0); PC(22:6(4Z,7Z,10Z,13Z,16Z,19Z)/24:1(15Z)); PC(22:6(4Z,7Z,10Z,13Z,16Z,19Z)/P-16:0); PC(22:6(4Z,7Z,10Z,13Z,16Z,19Z)/P-18:0); PC(22:6(4Z,7Z,10Z,13Z,16Z,19Z)/P-18:1(11Z)); PC(22:6(4Z,7Z,10Z,13Z,16Z,19Z)/P-18:1(9Z)); PC(24:0/14:0); PC(24:0/14:1(9Z)); PC(24:0/15:0); PC(24:0/16:0); PC(24:0/16:1(9Z)); PC(24:0/18:0); PC(24:0/18:1(11Z)); PC(24:0/18:1(9Z)); PC(24:0/18:2(9Z,12Z)); PC(24:0/18:3(6Z,9Z,12Z)); PC(24:0/18:3(9Z,12Z,15Z)); PC(24:0/18:4(6Z,9Z,12Z,15Z)); PC(24:0/20:0); PC(24:0/20:1(11Z)); PC(24:0/20:2(11Z,14Z)); PC(24:0/20:3(5Z,8Z,11Z)); PC(24:0/20:3(8Z,11Z,14Z)); PC(24:0/20:4(5Z,8Z,11Z,14Z)); PC(24:0/20:4(8Z,11Z,14Z,17Z)); PC(24:0/20:5(5Z,8Z,11Z,14Z,17Z)); PC(24:0/22:0); PC(24:0/22:1(13Z)); PC(24:0/22:2(13Z,16Z)); PC(24:0/22:4(7Z,10Z,13Z,16Z)); PC(24:0/22:5(4Z,7Z,10Z,13Z,16Z)); PC(24:0/22:5(7Z,10Z,13Z,16Z,19Z)); PC(24:0/22:6(4Z,7Z,10Z,13Z,16Z,19Z)); PC(24:0/24:0); PC(24:0/24:1(15Z)); PC(24:0/P-16:0); PC(24:0/P-18:0); PC(24:0/P-18:1(11Z)); PC(24:0/P-18:1(9Z)); PC(24:1(15Z)/14:0); PC(24:1(15Z)/14:1(9Z)); PC(24:1(15Z)/15:0); PC(24:1(15Z)/16:0); PC(24:1(15Z)/16:1(9Z)); PC(24:1(15Z)/18:0); PC(24:1(15Z)/18:1(11Z)); PC(24:1(15Z)/18:1(9Z)); PC(24:1(15Z)/18:2(9Z,12Z)); PC(24:1(15Z)/18:3(6Z,9Z,12Z)); PC(24:1(15Z)/18:3(9Z,12Z,15Z)); PC(24:1(15Z)/18:4(6Z,9Z,12Z,15Z)); PC(24:1(15Z)/20:0); PC(24:1(15Z)/20:1(11Z)); PC(24:1(15Z)/20:2(11Z,14Z)); PC(24:1(15Z)/20:3(5Z,8Z,11Z)); PC(24:1(15Z)/20:3(8Z,11Z,14Z)); PC(24:1(15Z)/20:4(5Z,8Z,11Z,14Z)); PC(24:1(15Z)/20:4(8Z,11Z,14Z,17Z)); PC(24:1(15Z)/20:5(5Z,8Z,11Z,14Z,17Z)); PC(24:1(15Z)/22:0); PC(24:1(15Z)/22:1(13Z)); PC(24:1(15Z)/22:2(13Z,16Z)); PC(24:1(15Z)/22:4(7Z,10Z,13Z,16Z)); PC(24:1(15Z)/22:5(4Z,7Z,10Z,13Z,16Z)); PC(24:1(15Z)/22:5(7Z,10Z,13Z,16Z,19Z)); PC(24:1(15Z)/22:6(4Z,7Z,10Z,13Z,16Z,19Z)); PC(24:1(15Z)/24:0); PC(24:1(15Z)/24:1(15Z)); PC(24:1(15Z)/P-16:0); PC(24:1(15Z)/P-18:0); PC(24:1(15Z)/P-18:1(11Z)); PC(24:1(15Z)/P-18:1(9Z)); PC(O-16:0/18:2(9Z,12Z)); PC(20:3(8Z,11Z,14Z)/20:1(11Z)); PC(22:1(13Z)/18:1(11Z)); PC(P-16:0/14:0); PC(P-16:0/14:1(9Z)); PC(P-16:0/15:0); PC(P-16:0/16:0); PC(P-16:0/16:1(9Z)); PC(P-16:0/18:0); PC(P-16:0/18:1(11Z)); PC(P-16:0/18:1(9Z)); PC(P-16:0/18:2(9Z,12Z)); PC(P-16:0/18:3(6Z,9Z,12Z)); PC(P-16:0/18:3(9Z,12Z,15Z)); PC(P-16:0/18:4(6Z,9Z,12Z,15Z)); PC(P-16:0/20:0); PC(P-16:0/20:1(11Z)); PC(P-16:0/20:2(11Z,14Z)); PC(P-16:0/20:3(5Z,8Z,11Z)); PC(P-16:0/20:3(8Z,11Z,14Z)); PC(P-16:0/20:4(5Z,8Z,11Z,14Z)); PC(P-16:0/20:4(8Z,11Z,14Z,17Z)); PC(P-16:0/20:5(5Z,8Z,11Z,14Z,17Z)); PC(P-16:0/22:0); PC(P-16:0/22:1(13Z)); PC(P-16:0/22:2(13Z,16Z)); PC(P-16:0/22:4(7Z,10Z,13Z,16Z)); PC(P-16:0/22:5(4Z,7Z,10Z,13Z,16Z)); PC(P-16:0/22:5(7Z,10Z,13Z,16Z,19Z)); PC(P-16:0/22:6(4Z,7Z,10Z,13Z,16Z,19Z)); PC(P-16:0/24:0); PC(P-16:0/24:1(15Z)); PC(P-18:0/14:0); PC(P-18:0/14:1(9Z)); PC(P-18:0/15:0); PC(P-18:0/16:0); PC(P-18:0/16:1(9Z)); PC(P-18:0/18:0); PC(P-18:0/18:1(11Z)); PC(P-18:0/18:1(9Z)); PC(P-18:0/18:2(9Z,12Z)); PC(P-18:0/18:3(6Z,9Z,12Z)); PC(P-18:0/18:3(9Z,12Z,15Z)); PC(P-18:0/18:4(6Z,9Z,12Z,15Z)); PC(P-18:0/20:0); PC(P-18:0/20:1(11Z)); PC(P-18:0/20:2(11Z,14Z)); PC(P-18:0/20:3(5Z,8Z,11Z)); PC(P-18:0/20:3(8Z,11Z,14Z)); PC(P-18:0/20:4(5Z,8Z,11Z,14Z)); PC(P-18:0/20:4(8Z,11Z,14Z,17Z)); PC(P-18:0/20:5(5Z,8Z,11Z,14Z,17Z)); PC(P-18:0/22:0); PC(P-18:0/22:1(13Z)); PC(P-18:0/22:2(13Z,16Z)); PC(P-18:0/22:4(7Z,10Z,13Z,16Z)); PC(P-18:0/22:5(4Z,7Z,10Z,13Z,16Z)); PC(P-18:0/22:5(7Z,10Z,13Z,16Z,19Z)); PC(P-18:0/22:6(4Z,7Z,10Z,13Z,16Z,19Z)); PC(P-18:0/24:0); PC(P-18:0/24:1(15Z)); PC(P-18:1(11Z)/14:0); PC(P-18:1(11Z)/14:1(9Z)); PC(P-18:1(11Z)/15:0); PC(P-18:1(11Z)/16:0); PC(P-18:1(11Z)/16:1(9Z)); PC(P-18:1(11Z)/18:0); PC(P-18:1(11Z)/18:1(11Z)); PC(P-18:1(11Z)/18:1(9Z)); PC(P-18:1(11Z)/18:2(9Z,12Z)); PC(P-18:1(11Z)/18:3(6Z,9Z,12Z)); PC(P-18:1(11Z)/18:3(9Z,12Z,15Z)); PC(P-18:1(11Z)/18:4(6Z,9Z,12Z,15Z)); PC(P-18:1(11Z)/20:0); PC(P-18:1(11Z)/20:1(11Z)); PC(P-18:1(11Z)/20:2(11Z,14Z)); PC(P-18:1(11Z)/20:3(5Z,8Z,11Z)); PC(P-18:1(11Z)/20:3(8Z,11Z,14Z)); PC(P-18:1(11Z)/20:4(5Z,8Z,11Z,14Z)); PC(P-18:1(11Z)/20:4(8Z,11Z,14Z,17Z)); PC(P-18:1(11Z)/20:5(5Z,8Z,11Z,14Z,17Z)); PC(P-18:1(11Z)/22:0); PC(P-18:1(11Z)/22:1(13Z)); PC(P-18:1(11Z)/22:2(13Z,16Z)); PC(P-18:1(11Z)/22:4(7Z,10Z,13Z,16Z)); PC(P-18:1(11Z)/22:5(4Z,7Z,10Z,13Z,16Z)); PC(P-18:1(11Z)/22:5(7Z,10Z,13Z,16Z,19Z)); PC(P-18:1(11Z)/22:6(4Z,7Z,10Z,13Z,16Z,19Z)); PC(P-18:1(11Z)/24:0); PC(P-18:1(11Z)/24:1(15Z)); PC(P-18:1(9Z)/14:0); PC(P-18:1(9Z)/14:1(9Z)); PC(P-18:1(9Z)/15:0); PC(P-18:1(9Z)/16:0); PC(P-18:1(9Z)/16:1(9Z)); PC(P-18:1(9Z)/18:0); PC(P-18:1(9Z)/18:1(11Z)); PC(P-18:1(9Z)/18:1(9Z)); PC(P-18:1(9Z)/18:2(9Z,12Z)); PC(P-18:1(9Z)/18:3(6Z,9Z,12Z)); PC(P-18:1(9Z)/18:3(9Z,12Z,15Z)); PC(P-18:1(9Z)/18:4(6Z,9Z,12Z,15Z)); PC(P-18:1(9Z)/20:0); PC(P-18:1(9Z)/20:1(11Z)); PC(P-18:1(9Z)/20:2(11Z,14Z)); PC(P-18:1(9Z)/20:3(5Z,8Z,11Z)); PC(P-18:1(9Z)/20:3(8Z,11Z,14Z)); PC(P-18:1(9Z)/20:4(5Z,8Z,11Z,14Z)); PC(P-18:1(9Z)/20:4(8Z,11Z,14Z,17Z)); PC(P-18:1(9Z)/20:5(5Z,8Z,11Z,14Z,17Z)); PC(P-18:1(9Z)/22:0); PC(P-18:1(9Z)/22:1(13Z)); PC(P-18:1(9Z)/22:2(13Z,16Z)); PC(P-18:1(9Z)/22:4(7Z,10Z,13Z,16Z)); PC(P-18:1(9Z)/22:5(4Z,7Z,10Z,13Z,16Z)); PC(P-18:1(9Z)/22:5(7Z,10Z,13Z,16Z,19Z)); PC(P-18:1(9Z)/22:6(4Z,7Z,10Z,13Z,16Z,19Z)); PC(P-18:1(9Z)/24:0); PC(P-18:1(9Z)/24:1(15Z)); PC(18:1(9Z)e/2:0); Colchicine (PMID 7890890); PC(14:0/18:1(12Z)-2OH(9,10)); PC(14:0/18:1(12Z)-O(9S,10R)); PC(14:0/18:1(9Z)-O(12,13)); PC(14:0/18:2(10E,12Z)+=O(9)); PC(14:0/18:2(9Z,11E)+=O(13)); PC(14:0/18:3(10,12,15)-OH(9)); PC(14:0/18:3(9,11,15)-OH(13)); PC(14:0/20:3(5Z,11Z,14Z)-O(8,9)); PC(14:0/20:3(5Z,8Z,11Z)-O(14R,15S)); PC(14:0/20:3(5Z,8Z,14Z)-O(11S,12R)); PC(14:0/20:3(6,8,11)-OH(5)); PC(14:0/20:3(8Z,11Z,14Z)-2OH(5,6)); PC(14:0/20:3(8Z,11Z,14Z)-O(5,6)); PC(14:0/20:4(5E,8Z,12Z,14Z)-OH(11R)); PC(14:0/20:4(5Z,7E,11Z,14Z)-OH(9)); PC(14:0/20:4(5Z,8Z,10E,14Z)-OH(12S)); PC(14:0/20:4(5Z,8Z,11Z,13E)+=O(15)); PC(14:0/20:4(5Z,8Z,11Z,13E)-OH(15S)); PC(14:0/20:4(5Z,8Z,11Z,14Z)-OH(16R)); PC(14:0/20:4(5Z,8Z,11Z,14Z)-OH(17)); PC(14:0/20:4(5Z,8Z,11Z,14Z)-OH(18R)); PC(14:0/20:4(5Z,8Z,11Z,14Z)-OH(19S)); PC(14:0/20:4(5Z,8Z,11Z,14Z)-OH(20)); PC(14:0/20:4(6E,8Z,11Z,13E)-2OH(5S,15S)); PC(14:0/20:4(6E,8Z,11Z,14Z)+=O(5)); PC(14:0/20:4(6E,8Z,11Z,14Z)-OH(5S)); PC(14:0/20:4(6Z,8E,10E,14Z)-2OH(5S,12R)); PC(14:0/20:4(7E,9E,11Z,13E)-3OH(5S,6R,15S)); PC(14:0/20:4(8Z,11Z,14Z,17Z)-2OH(5S,6R)); PC(14:0/20:5(5Z,8Z,10E,14Z,17Z)-OH(12)); PC(14:0/20:5(5Z,8Z,11Z,14Z,16E)-OH(18)); PC(14:0/20:5(5Z,8Z,11Z,14Z,16E)-OH(18R)); PC(14:0/20:5(6E,8Z,11Z,14Z,17Z)-OH(5)); PC(14:0/20:5(7Z,9Z,11E,13E,17Z)-3OH(5,6,15)); PC(14:0/22:5(4Z,7Z,10Z,13Z,19Z)-O(16,17)); PC(14:0/22:6(4Z,7Z,10Z,12E,16Z,19Z)-OH(14)); PC(14:0/22:6(4Z,7Z,10Z,13E,15E,19Z)-OH(17)); PC(14:0/22:6(4Z,7Z,11E,13Z,15E,19Z)-2OH(10S,17)); PC(14:0/22:6(4Z,8Z,10Z,13Z,16Z,19Z)-OH(7)); PC(14:0/22:6(5Z,7Z,10Z,13Z,16Z,19Z)-OH(4)); PC(14:0/22:6(5Z,8E,10Z,13Z,15E,19Z)-2OH(7S, 17S)); PC(14:0/5-iso PGF2VI); PC(14:0/6 keto-PGF1alpha); PC(14:0/LTE4); PC(14:0/PGD1); PC(14:0/PGD2); PC(14:0/PGE1); PC(14:0/PGE2); PC(14:0/PGF1alpha); PC(14:0/PGF2alpha); PC(14:0/PGJ2); PC(14:0/TXB2); PC(14:1(9Z)/18:1(12Z)-2OH(9,10)); PC(14:1(9Z)/18:1(12Z)-O(9S,10R)); PC(14:1(9Z)/18:1(9Z)-O(12,13)); PC(14:1(9Z)/18:2(10E,12Z)+=O(9)); PC(14:1(9Z)/18:2(9Z,11E)+=O(13)); PC(14:1(9Z)/18:3(10,12,15)-OH(9)); PC(14:1(9Z)/18:3(9,11,15)-OH(13)); PC(14:1(9Z)/20:3(5Z,11Z,14Z)-O(8,9)); PC(14:1(9Z)/20:3(5Z,8Z,11Z)-O(14R,15S)); PC(14:1(9Z)/20:3(5Z,8Z,14Z)-O(11S,12R)); PC(14:1(9Z)/20:3(6,8,11)-OH(5)); PC(14:1(9Z)/20:3(8Z,11Z,14Z)-2OH(5,6)); PC(14:1(9Z)/20:3(8Z,11Z,14Z)-O(5,6)); PC(14:1(9Z)/20:4(5E,8Z,12Z,14Z)-OH(11R)); PC(14:1(9Z)/20:4(5Z,7E,11Z,14Z)-OH(9)); PC(14:1(9Z)/20:4(5Z,8Z,10E,14Z)-OH(12S)); PC(14:1(9Z)/20:4(5Z,8Z,11Z,13E)+=O(15)); PC(14:1(9Z)/20:4(5Z,8Z,11Z,13E)-OH(15S)); PC(14:1(9Z)/20:4(5Z,8Z,11Z,14Z)-OH(16R)); PC(14:1(9Z)/20:4(5Z,8Z,11Z,14Z)-OH(17)); PC(14:1(9Z)/20:4(5Z,8Z,11Z,14Z)-OH(18R)); PC(14:1(9Z)/20:4(5Z,8Z,11Z,14Z)-OH(19S)); PC(14:1(9Z)/20:4(5Z,8Z,11Z,14Z)-OH(20)); PC(14:1(9Z)/20:4(6E,8Z,11Z,13E)-2OH(5S,15S)); PC(14:1(9Z)/20:4(6E,8Z,11Z,14Z)+=O(5)); PC(14:1(9Z)/20:4(6E,8Z,11Z,14Z)-OH(5S)); PC(14:1(9Z)/20:4(6Z,8E,10E,14Z)-2OH(5S,12R)); PC(14:1(9Z)/20:4(7E,9E,11Z,13E)-3OH(5S,6R,15S)); PC(14:1(9Z)/20:4(8Z,11Z,14Z,17Z)-2OH(5S,6R)); PC(14:1(9Z)/20:5(5Z,8Z,10E,14Z,17Z)-OH(12)); PC(14:1(9Z)/20:5(5Z,8Z,11Z,14Z,16E)-OH(18)); PC(14:1(9Z)/20:5(5Z,8Z,11Z,14Z,16E)-OH(18R)); PC(14:1(9Z)/20:5(6E,8Z,11Z,14Z,17Z)-OH(5)); PC(14:1(9Z)/20:5(7Z,9Z,11E,13E,17Z)-3OH(5,6,15)); PC(14:1(9Z)/22:5(4Z,7Z,10Z,13Z,19Z)-O(16,17)); PC(14:1(9Z)/22:6(4Z,7Z,10Z,12E,16Z,19Z)-OH(14)); PC(14:1(9Z)/22:6(4Z,7Z,10Z,13E,15E,19Z)-OH(17)); PC(14:1(9Z)/22:6(4Z,7Z,11E,13Z,15E,19Z)-2OH(10S,17)); PC(14:1(9Z)/22:6(4Z,8Z,10Z,13Z,16Z,19Z)-OH(7)); PC(14:1(9Z)/22:6(5Z,7Z,10Z,13Z,16Z,19Z)-OH(4)); PC(14:1(9Z)/22:6(5Z,8E,10Z,13Z,15E,19Z)-2OH(7S, 17S)); PC(14:1(9Z)/5-iso PGF2VI); PC(14:1(9Z)/6 keto-PGF1alpha); PC(14:1(9Z)/LTE4); PC(14:1(9Z)/PGD1); PC(14:1(9Z)/PGD2); PC(14:1(9Z)/PGE1); PC(14:1(9Z)/PGE2); PC(14:1(9Z)/PGF1alpha); PC(14:1(9Z)/PGF2alpha); PC(14:1(9Z)/PGJ2); PC(14:1(9Z)/TXB2); PC(15:0/18:1(12Z)-2OH(9,10)); PC(15:0/18:1(12Z)-O(9S,10R)); PC(15:0/18:1(9Z)-O(12,13)); PC(15:0/18:2(10E,12Z)+=O(9)); PC(15:0/18:2(9Z,11E)+=O(13)); PC(15:0/18:3(10,12,15)-OH(9)); PC(15:0/18:3(9,11,15)-OH(13)); PC(15:0/20:3(5Z,11Z,14Z)-O(8,9)); PC(15:0/20:3(5Z,8Z,11Z)-O(14R,15S)); PC(15:0/20:3(5Z,8Z,14Z)-O(11S,12R)); PC(15:0/20:3(6,8,11)-OH(5)); PC(15:0/20:3(8Z,11Z,14Z)-2OH(5,6)); PC(15:0/20:3(8Z,11Z,14Z)-O(5,6)); PC(15:0/20:4(5E,8Z,12Z,14Z)-OH(11R)); PC(15:0/20:4(5Z,7E,11Z,14Z)-OH(9)); PC(15:0/20:4(5Z,8Z,10E,14Z)-OH(12S)); PC(15:0/20:4(5Z,8Z,11Z,13E)+=O(15)); PC(15:0/20:4(5Z,8Z,11Z,13E)-OH(15S)); PC(15:0/20:4(5Z,8Z,11Z,14Z)-OH(16R)); PC(15:0/20:4(5Z,8Z,11Z,14Z)-OH(17)); PC(15:0/20:4(5Z,8Z,11Z,14Z)-OH(18R)); PC(15:0/20:4(5Z,8Z,11Z,14Z)-OH(19S)); PC(15:0/20:4(5Z,8Z,11Z,14Z)-OH(20)); PC(15:0/20:4(6E,8Z,11Z,13E)-2OH(5S,15S)); PC(15:0/20:4(6E,8Z,11Z,14Z)+=O(5)); PC(15:0/20:4(6E,8Z,11Z,14Z)-OH(5S)); PC(15:0/20:4(6Z,8E,10E,14Z)-2OH(5S,12R)); PC(15:0/20:4(7E,9E,11Z,13E)-3OH(5S,6R,15S)); PC(15:0/20:4(8Z,11Z,14Z,17Z)-2OH(5S,6R)); PC(15:0/20:5(5Z,8Z,10E,14Z,17Z)-OH(12)); PC(15:0/20:5(5Z,8Z,11Z,14Z,16E)-OH(18)); PC(15:0/20:5(5Z,8Z,11Z,14Z,16E)-OH(18R)); PC(15:0/20:5(6E,8Z,11Z,14Z,17Z)-OH(5)); PC(15:0/20:5(7Z,9Z,11E,13E,17Z)-3OH(5,6,15)); PC(15:0/22:5(4Z,7Z,10Z,13Z,19Z)-O(16,17)); PC(15:0/22:6(4Z,7Z,10Z,12E,16Z,19Z)-OH(14)); PC(15:0/22:6(4Z,7Z,10Z,13E,15E,19Z)-OH(17)); PC(15:0/22:6(4Z,7Z,11E,13Z,15E,19Z)-2OH(10S,17)); PC(15:0/22:6(4Z,8Z,10Z,13Z,16Z,19Z)-OH(7)); PC(15:0/22:6(5Z,7Z,10Z,13Z,16Z,19Z)-OH(4)); PC(15:0/22:6(5Z,8E,10Z,13Z,15E,19Z)-2OH(7S, 17S)); PC(15:0/5-iso PGF2VI); PC(15:0/6 keto-PGF1alpha); PC(15:0/LTE4); PC(15:0/PGD1); PC(15:0/PGD2); PC(15:0/PGE1); PC(15:0/PGE2); PC(15:0/PGF1alpha); PC(15:0/PGF2alpha); PC(15:0/PGJ2); PC(15:0/TXB2); PC(16:0/18:1(12Z)-2OH(9,10)); PC(16:0/18:1(12Z)-O(9S,10R)); PC(16:0/18:1(9Z)-O(12,13)); PC(16:0/18:2(10E,12Z)+=O(9)); PC(16:0/18:2(9Z,11E)+=O(13)); PC(16:0/18:3(10,12,15)-OH(9)); PC(16:0/18:3(9,11,15)-OH(13)); PC(16:0/19:0); PC(16:0/20:3(5Z,11Z,14Z)-O(8,9)); PC(16:0/20:3(5Z,8Z,11Z)-O(14R,15S)); PC(16:0/20:3(5Z,8Z,14Z)-O(11S,12R)); PC(16:0/20:3(6,8,11)-OH(5)); PC(16:0/20:3(8Z,11Z,14Z)-2OH(5,6)); PC(16:0/20:3(8Z,11Z,14Z)-O(5,6)); PC(16:0/20:4(5E,8Z,12Z,14Z)-OH(11R)); PC(16:0/20:4(5Z,7E,11Z,14Z)-OH(9)); PC(16:0/20:4(5Z,8Z,10E,14Z)-OH(12S)); PC(16:0/20:4(5Z,8Z,11Z,13E)+=O(15)); PC(16:0/20:4(5Z,8Z,11Z,13E)-OH(15S)); PC(16:0/20:4(5Z,8Z,11Z,14Z)-OH(16R)); PC(16:0/20:4(5Z,8Z,11Z,14Z)-OH(17)); PC(16:0/20:4(5Z,8Z,11Z,14Z)-OH(18R)); PC(16:0/20:4(5Z,8Z,11Z,14Z)-OH(19S)); PC(16:0/20:4(5Z,8Z,11Z,14Z)-OH(20)); PC(16:0/20:4(6E,8Z,11Z,13E)-2OH(5S,15S)); PC(16:0/20:4(6E,8Z,11Z,14Z)+=O(5)); PC(16:0/20:4(6E,8Z,11Z,14Z)-OH(5S)); PC(16:0/20:4(6Z,8E,10E,14Z)-2OH(5S,12R)); PC(16:0/20:4(7E,9E,11Z,13E)-3OH(5S,6R,15S)); PC(16:0/20:4(8Z,11Z,14Z,17Z)-2OH(5S,6R)); PC(16:0/20:5(5Z,8Z,10E,14Z,17Z)-OH(12)); PC(16:0/20:5(5Z,8Z,11Z,14Z,16E)-OH(18)); PC(16:0/20:5(5Z,8Z,11Z,14Z,16E)-OH(18R)); PC(16:0/20:5(6E,8Z,11Z,14Z,17Z)-OH(5)); PC(16:0/20:5(7Z,9Z,11E,13E,17Z)-3OH(5,6,15)); PC(16:0/22:5(4Z,7Z,10Z,13Z,19Z)-O(16,17)); PC(16:0/22:6(4Z,7Z,10Z,12E,16Z,19Z)-OH(14)); PC(16:0/22:6(4Z,7Z,10Z,13E,15E,19Z)-OH(17)); PC(16:0/22:6(4Z,7Z,11E,13Z,15E,19Z)-2OH(10S,17)); PC(16:0/22:6(4Z,8Z,10Z,13Z,16Z,19Z)-OH(7)); PC(16:0/22:6(5Z,7Z,10Z,13Z,16Z,19Z)-OH(4)); PC(16:0/22:6(5Z,8E,10Z,13Z,15E,19Z)-2OH(7S, 17S)); PC(16:0/5-iso PGF2VI); PC(16:0/6 keto-PGF1alpha); PC(16:0/LTE4); PC(16:0/PGD1); PC(16:0/PGD2); PC(16:0/PGE1); PC(16:0/PGE2); PC(16:0/PGF1alpha); PC(16:0/PGF2alpha); PC(16:0/PGJ2); PC(16:0/TXB2); PC(16:0p/22:6); PC(16:1(9E)/0:0); PC(16:1(9Z)/17:0); PC(16:1(9Z)/18:1(12Z)-2OH(9,10)); PC(16:1(9Z)/18:1(12Z)-O(9S,10R)); PC(16:1(9Z)/18:1(9Z)-O(12,13)); PC(16:1(9Z)/18:2(10E,12Z)+=O(9)); PC(16:1(9Z)/18:2(9Z,11E)+=O(13)); PC(16:1(9Z)/18:3(10,12,15)-OH(9)); PC(16:1(9Z)/18:3(9,11,15)-OH(13)); PC(16:1(9Z)/20:3(5Z,11Z,14Z)-O(8,9)); PC(16:1(9Z)/20:3(5Z,8Z,11Z)-O(14R,15S)); PC(16:1(9Z)/20:3(5Z,8Z,14Z)-O(11S,12R)); PC(16:1(9Z)/20:3(6,8,11)-OH(5)); PC(16:1(9Z)/20:3(8Z,11Z,14Z)-2OH(5,6)); PC(16:1(9Z)/20:3(8Z,11Z,14Z)-O(5,6)); PC(16:1(9Z)/20:4(5E,8Z,12Z,14Z)-OH(11R)); PC(16:1(9Z)/20:4(5Z,7E,11Z,14Z)-OH(9)); PC(16:1(9Z)/20:4(5Z,8Z,10E,14Z)-OH(12S)); PC(16:1(9Z)/20:4(5Z,8Z,11Z,13E)+=O(15)); PC(16:1(9Z)/20:4(5Z,8Z,11Z,13E)-OH(15S)); PC(16:1(9Z)/20:4(5Z,8Z,11Z,14Z)-OH(16R)); PC(16:1(9Z)/20:4(5Z,8Z,11Z,14Z)-OH(17)); PC(16:1(9Z)/20:4(5Z,8Z,11Z,14Z)-OH(18R)); PC(16:1(9Z)/20:4(5Z,8Z,11Z,14Z)-OH(19S)); PC(16:1(9Z)/20:4(5Z,8Z,11Z,14Z)-OH(20)); PC(16:1(9Z)/20:4(6E,8Z,11Z,13E)-2OH(5S,15S)); PC(16:1(9Z)/20:4(6E,8Z,11Z,14Z)+=O(5)); PC(16:1(9Z)/20:4(6E,8Z,11Z,14Z)-OH(5S)); PC(16:1(9Z)/20:4(6Z,8E,10E,14Z)-2OH(5S,12R)); PC(16:1(9Z)/20:4(7E,9E,11Z,13E)-3OH(5S,6R,15S)); PC(16:1(9Z)/20:4(8Z,11Z,14Z,17Z)-2OH(5S,6R)); PC(16:1(9Z)/20:5(5Z,8Z,10E,14Z,17Z)-OH(12)); PC(16:1(9Z)/20:5(5Z,8Z,11Z,14Z,16E)-OH(18)); PC(16:1(9Z)/20:5(5Z,8Z,11Z,14Z,16E)-OH(18R)); PC(16:1(9Z)/20:5(6E,8Z,11Z,14Z,17Z)-OH(5)); PC(16:1(9Z)/20:5(7Z,9Z,11E,13E,17Z)-3OH(5,6,15)); PC(16:1(9Z)/22:5(4Z,7Z,10Z,13Z,19Z)-O(16,17)); PC(16:1(9Z)/22:6(4Z,7Z,10Z,12E,16Z,19Z)-OH(14)); PC(16:1(9Z)/22:6(4Z,7Z,10Z,13E,15E,19Z)-OH(17)); PC(16:1(9Z)/22:6(4Z,7Z,11E,13Z,15E,19Z)-2OH(10S,17)); PC(16:1(9Z)/22:6(4Z,8Z,10Z,13Z,16Z,19Z)-OH(7)); PC(16:1(9Z)/22:6(5Z,7Z,10Z,13Z,16Z,19Z)-OH(4)); PC(16:1(9Z)/22:6(5Z,8E,10Z,13Z,15E,19Z)-2OH(7S, 17S)); PC(16:1(9Z)/5-iso PGF2VI); PC(16:1(9Z)/6 keto-PGF1alpha); PC(16:1(9Z)/LTE4); PC(16:1(9Z)/PGD1); PC(16:1(9Z)/PGD2); PC(16:1(9Z)/PGE1); PC(16:1(9Z)/PGE2); PC(16:1(9Z)/PGF1alpha); PC(16:1(9Z)/PGF2alpha); PC(16:1(9Z)/PGJ2); PC(16:1(9Z)/TXB2); PC(17:0/18:1(12Z)-2OH(9,10)); PC(17:0/18:1(12Z)-O(9S,10R)); PC(17:0/18:1(9Z)-O(12,13)); PC(17:0/18:2(10E,12Z)+=O(9)); PC(17:0/18:2(9Z,11E)+=O(13)); PC(17:0/18:3(10,12,15)-OH(9)); PC(17:0/18:3(9,11,15)-OH(13)); PC(17:0/20:3(5Z,11Z,14Z)-O(8,9)); PC(17:0/20:3(5Z,8Z,11Z)-O(14R,15S)); PC(17:0/20:3(5Z,8Z,14Z)-O(11S,12R)); PC(17:0/20:3(6,8,11)-OH(5)); PC(17:0/20:3(8Z,11Z,14Z)-2OH(5,6)); PC(17:0/20:3(8Z,11Z,14Z)-O(5,6)); PC(17:0/20:4(5E,8Z,12Z,14Z)-OH(11R)); PC(17:0/20:4(5Z,7E,11Z,14Z)-OH(9)); PC(17:0/20:4(5Z,8Z,10E,14Z)-OH(12S)); PC(17:0/20:4(5Z,8Z,11Z,13E)+=O(15)); PC(17:0/20:4(5Z,8Z,11Z,13E)-OH(15S)); PC(17:0/20:4(5Z,8Z,11Z,14Z)-OH(16R)); PC(17:0/20:4(5Z,8Z,11Z,14Z)-OH(17)); PC(17:0/20:4(5Z,8Z,11Z,14Z)-OH(18R)); PC(17:0/20:4(5Z,8Z,11Z,14Z)-OH(19S)); PC(17:0/20:4(5Z,8Z,11Z,14Z)-OH(20)); PC(17:0/20:4(6E,8Z,11Z,13E)-2OH(5S,15S)); PC(17:0/20:4(6E,8Z,11Z,14Z)+=O(5)); PC(17:0/20:4(6E,8Z,11Z,14Z)-OH(5S)); PC(17:0/20:4(6Z,8E,10E,14Z)-2OH(5S,12R)); PC(17:0/20:4(7E,9E,11Z,13E)-3OH(5S,6R,15S)); PC(17:0/20:4(8Z,11Z,14Z,17Z)-2OH(5S,6R)); PC(17:0/20:5(5Z,8Z,10E,14Z,17Z)-OH(12)); PC(17:0/20:5(5Z,8Z,11Z,14Z,16E)-OH(18)); PC(17:0/20:5(5Z,8Z,11Z,14Z,16E)-OH(18R)); PC(17:0/20:5(6E,8Z,11Z,14Z,17Z)-OH(5)); PC(17:0/20:5(7Z,9Z,11E,13E,17Z)-3OH(5,6,15)); PC(17:0/22:5(4Z,7Z,10Z,13Z,19Z)-O(16,17)); PC(17:0/22:6(4Z,7Z,10Z,12E,16Z,19Z)-OH(14)); PC(17:0/22:6(4Z,7Z,10Z,13E,15E,19Z)-OH(17)); PC(17:0/22:6(4Z,7Z,10Z,13Z,16Z,19Z)); PC(17:0/22:6(4Z,7Z,11E,13Z,15E,19Z)-2OH(10S,17)); PC(17:0/22:6(4Z,8Z,10Z,13Z,16Z,19Z)-OH(7)); PC(17:0/22:6(5Z,7Z,10Z,13Z,16Z,19Z)-OH(4)); PC(17:0/22:6(5Z,8E,10Z,13Z,15E,19Z)-2OH(7S, 17S)); PC(17:0/5-iso PGF2VI); PC(17:0/6 keto-PGF1alpha); PC(17:0/LTE4); PC(17:0/PGD1); PC(17:0/PGD2); PC(17:0/PGE1); PC(17:0/PGE2); PC(17:0/PGF1alpha); PC(17:0/PGF2alpha); PC(17:0/PGJ2); PC(17:0/TXB2); PC(17:2(9Z,12Z)/0:0); PC(17:2(9Z,12Z)/22:4(7Z,10Z,13Z,16Z)); PC(18:0/18:1(12Z)-2OH(9,10)); PC(18:0/18:1(12Z)-O(9S,10R)); PC(18:0/18:1(9Z)-O(12,13)); PC(18:0/18:2(10E,12Z)+=O(9)); PC(18:0/18:2(9Z,11E)+=O(13)); PC(18:0/18:3(10,12,15)-OH(9)); PC(18:0/18:3(9,11,15)-OH(13)); PC(18:0/20:3(5Z,11Z,14Z)-O(8,9)); PC(18:0/20:3(5Z,8Z,11Z)-O(14R,15S)); PC(18:0/20:3(5Z,8Z,14Z)-O(11S,12R)); PC(18:0/20:3(6,8,11)-OH(5)); PC(18:0/20:3(8Z,11Z,14Z)-2OH(5,6)); PC(18:0/20:3(8Z,11Z,14Z)-O(5,6)); PC(18:0/20:4(5E,8Z,12Z,14Z)-OH(11R)); PC(18:0/20:4(5Z,7E,11Z,14Z)-OH(9)); PC(18:0/20:4(5Z,8Z,10E,14Z)-OH(12S)); PC(18:0/20:4(5Z,8Z,11Z,13E)+=O(15)); PC(18:0/20:4(5Z,8Z,11Z,13E)-OH(15S)); PC(18:0/20:4(5Z,8Z,11Z,14Z)-OH(16R)); PC(18:0/20:4(5Z,8Z,11Z,14Z)-OH(17)); PC(18:0/20:4(5Z,8Z,11Z,14Z)-OH(18R)); PC(18:0/20:4(5Z,8Z,11Z,14Z)-OH(19S)); PC(18:0/20:4(5Z,8Z,11Z,14Z)-OH(20)); PC(18:0/20:4(6E,8Z,11Z,13E)-2OH(5S,15S)); PC(18:0/20:4(6E,8Z,11Z,14Z)+=O(5)); PC(18:0/20:4(6E,8Z,11Z,14Z)-OH(5S)); PC(18:0/20:4(6Z,8E,10E,14Z)-2OH(5S,12R)); PC(18:0/20:4(7E,9E,11Z,13E)-3OH(5S,6R,15S)); PC(18:0/20:4(8Z,11Z,14Z,17Z)-2OH(5S,6R)); PC(18:0/20:5(5Z,8Z,10E,14Z,17Z)-OH(12)); PC(18:0/20:5(5Z,8Z,11Z,14Z,16E)-OH(18)); PC(18:0/20:5(5Z,8Z,11Z,14Z,16E)-OH(18R)); PC(18:0/20:5(6E,8Z,11Z,14Z,17Z)-OH(5)); PC(18:0/20:5(7Z,9Z,11E,13E,17Z)-3OH(5,6,15)); PC(18:0/22:5(4Z,7Z,10Z,13Z,19Z)-O(16,17)); PC(18:0/22:6(4Z,7Z,10Z,12E,16Z,19Z)-OH(14)); PC(18:0/22:6(4Z,7Z,10Z,13E,15E,19Z)-OH(17)); PC(18:0/22:6(4Z,7Z,11E,13Z,15E,19Z)-2OH(10S,17)); PC(18:0/22:6(4Z,8Z,10Z,13Z,16Z,19Z)-OH(7)); PC(18:0/22:6(5Z,7Z,10Z,13Z,16Z,19Z)-OH(4)); PC(18:0/22:6(5Z,8E,10Z,13Z,15E,19Z)-2OH(7S, 17S)); PC(18:0/5-iso PGF2VI); PC(18:0/6 keto-PGF1alpha); PC(18:0/LTE4); PC(18:0/PGD1)

Protein: Multidrug resistance protein 3 (gene ABCB4, UniProt P21439, HMDBP01901, locus 7q21.1); also called ATP-binding cassette sub-family B member 4, P-glycoprotein 3 (part 2 of 10)